Path2Models BMID000000141071: Lysine degradation
Organism: Corynebacterium efficiens (strain DSM 44549 / YS-314 / AJ 12310 / JCM 11189 / NBRC 100395)
8 reactions and 20 genes.
The model assigns no subsystems; reactions are grouped by the KEGG pathway of their KEGG reaction, so a group may be only a fragment of its pathway. Arrows are two-way because the pipeline did not curate directions.

1. Acetyl-CoA:acetyl-CoA C-acetyltransferase (MNXR341_i), EC 2.3.1.16, 2.3.1.9
   CoA + acetoacetyl-CoA(4-) <=> 2 acetyl-CoA(4-)  (intracellular)
   Genes: CE0731 or CE2295

2. R04313 (MNXR59624_i), EC 3.4.-.-
   2 H2O + Protein N6,N6,N6-trimethyl-L-lysine <=> N(6),N(6),N(6)-trimethyl-L-lysine + 2 protein polypeptide chain  (intracellular)
   Genes: CE1738

3. 2-Oxoadipate:lipoamde 2-oxidoreductase(decarboxylating and acceptor-succinylating) (MNXR48472_i), EC 1.2.4.2
   2 H(+) + 2-oxoadipate(2-) + Enzyme N6-(lipoyl)lysine <=> CO(2) + [Dihydrolipoyllysine-residue succinyltransferase] S-glutaryldihydrolipoyllysine  (intracellular)
   Genes: CE1190

4. Glutaryl-CoA:dihydrolipoamide S-succinyltransferase (MNXR15077_i), EC 2.3.1.61
   dihydrolipoylprotein + glutaryl-CoA(5-) <=> CoA + [Dihydrolipoyllysine-residue succinyltransferase] S-glutaryldihydrolipoyllysine  (intracellular)
   Genes: CE2098

5. Glutaryl-CoA:(acceptor) 2,3-oxidoreductase (decarboxylating) (MNXR58248_i), EC 1.3.8.6, 1.3.99.7
   CO(2) + crotonoyl-CoA(4-) + a reduced electron-transfer flavoprotein <=> Electron-transferring flavoprotein + glutaryl-CoA(5-)  (intracellular)
   Genes: CE0324 or CE0723 or CE0729 or CE2777

6. (S)-3-Hydroxybutanoyl-CoA hydro-lyase (MNXR1863_i), EC 4.2.1.-, 4.2.1.116, 4.2.1.17, 4.2.1.55
   H2O + crotonoyl-CoA(4-) <=> (S)-3-hydroxybutanoyl-CoA(4-)  (intracellular)
   Genes: CE0322 or MetaCyc_GJW8_333_MONOMER or MetaCyc_GJW8_2832_MONOMER or MetaCyc_GJW8_685_MONOMER

7. (S)-3-Hydroxybutanoyl-CoA:NAD+ oxidoreductase (MNXR2899_i), EC 1.1.1.157, 1.1.1.211, 1.1.1.35
   H(+) + NADH(2-) + acetoacetyl-CoA(4-) <=> (S)-3-hydroxybutanoyl-CoA(4-) + NAD(+)  (intracellular)
   Genes: CE0722 or CE0323 or CE0675 or CE2775

8. 4-Trimethylammoniobutanal:NAD+ 1-oxidoreductase (MNXR6959_i), EC 1.2.1.3, 1.2.1.47
   H2O + NAD(+) + 4-trimethylammoniobutanal <=> 2 H(+) + NADH(2-) + 4-(trimethylammonio)butanoate  (intracellular)
   Genes: CE0079 or CE0555 or CE2625

Genes: CE0722, CE0323, CE0675, CE2775, CE0731, CE2295, CE1738, CE1190, CE0324, CE0723, CE0729, CE2777, CE0079, CE0555, CE2625, CE2098, CE0322, MetaCyc_GJW8_333_MONOMER, MetaCyc_GJW8_2832_MONOMER, MetaCyc_GJW8_685_MONOMER